MEint4252Balanced (celawson87/reverseEcology), a genome-scale metabolic model of an organism or community that the file does not name: subsystems with one or two reactions (part 1 of 2)

1. L-Threonine acetaldehyde-lyase, EC 4.1.2.5
   L-Threonine <=> Acetaldehyde + Glycine  (cytoplasm)
   Genes: kb|g.236121.CDS.127
Subsystem: Threonine degradation|Glycine Biosynthesis

1. ATP:D-xylulose 5-phosphotransferase, EC 2.7.1.17
   ATP + D-Lyxulose <=> D-Xylulose5-phosphate + ADP  (cytoplasm)
   Genes: kb|g.236121.CDS.123
Subsystem: Xylose utilization|Ribitol, Xylitol, Arabitol, Mannitol and Sorbitol utilization|Sugar utilization in Thermotogales

1. Acetyl-CoA:D-glucosamine-1-phosphate N-acetyltransferase, EC 2.3.1.157, 2.3.1.4
   D-Glucosamine1-phosphate + Acetyl-CoA => CoA + H+ + N-Acetyl-D-glucosamine1-phosphate  (cytoplasm)
   Genes: kb|g.236121.CDS.516 and kb|g.236121.CDS.516
Subsystem: Peptidoglycan Biosynthesis|UDP-N-acetylmuramate from Fructose-6-phosphate Biosynthesis|Sialic Acid Metabolism

1. O-Acetyl-L-homoserine acetate-lyase (adding methanethiol), EC 2.5.1.49
   O-Acetyl-L-homoserine + H2S2O3 + trdrd => trdox + Homocysteine + Sulfite + Acetate  (cytoplasm)
   Genes: kb|g.236121.CDS.883 or kb|g.236121.CDS.332
2. O-Acetyl-L-homoserine acetate-lyase (adding methanethiol), EC 2.5.1.49, 4.2.99.8, 4.2.99.10
   O-Acetyl-L-homoserine + H2S => H+ + Homocysteine + Acetate  (cytoplasm)
   Genes: kb|g.236121.CDS.883 or kb|g.236121.CDS.332
Subsystem: Sulfate assimilation|Methionine Biosynthesis

1. aminopeptidase
   H+ + H2O + met-L-ala-L <=> L-Methionine + L-Alanine  (cytoplasm)
   Genes: kb|g.236121.CDS.760 or kb|g.236121.CDS.254
Subsystem: Dehydrogenase complexes|Protein degradation

1. (S)-3-Hydroxybutanoyl-CoA 3-epimerase, EC 5.1.2.3
   (S)-3-Hydroxybutyryl-CoA <=> (R)-3-Hydroxybutanoyl-CoA  (cytoplasm)
   Genes: kb|g.236121.CDS.423
Subsystem: Acetyl-CoA fermentation to Butyrate|n-Phenylalkanoic acid degradation|Polyhydroxybutyrate metabolism

1. NAD(P) transhydrogenase, EC 1.6.1.1
   NADH [cytoplasm] + NADP [cytoplasm] + 2 H+ [extracellular] <=> 2 H+ [cytoplasm] + NAD [cytoplasm] + NADPH [cytoplasm]
   Genes: unknown gene and (kb|g.236121.CDS.201 or kb|g.236121.CDS.202)
2. NADPH:NAD+ oxidoreductase (B-specific), EC 1.6.1.1, 1.6.1.2
   NAD + NADPH <=> NADH + NADP  (cytoplasm)
   Genes: kb|g.236121.CDS.201 or kb|g.236121.CDS.202
Subsystem: Phosphate metabolism|NAD and NADP cofactor biosynthesis global

1. (S)-malate:NAD+ oxidoreductase, EC 1.1.1.37
   NAD + L-Malate <=> H+ + NADH + Oxaloacetate  (cytoplasm)
   Genes: kb|g.236121.CDS.276
Subsystem: Glyoxylate bypass

1. 6,7-Dimethyl-8-(1-D-ribityl)lumazine:6,7-dimethyl-8-(1-D-ribityl), EC 2.5.1.9
   2 6-7-Dimethyl-8--1-D-ribityllumazine => 4--1-D-Ribitylamino-5-aminouracil + Riboflavin  (cytoplasm)
   Genes: kb|g.236121.CDS.506
Subsystem: riboflavin to FAD|Riboflavin, FMN and FAD metabolism

1. Chorismate hydroxymutase, EC 5.4.4.2, 5.4.99.6
   Chorismate <=> Isochorismate  (cytoplasm)
   Genes: kb|g.236121.CDS.288 or kb|g.236121.CDS.1083
Subsystem: Menaquinone and Phylloquinone Biosynthesis|Siderophore enterobactin biosynthesis and ferric enterbactin transport

1. L-1-Pyrroline-5-carboxylate:NAD+ oxidoreductase, EC 1.5.1.12
   NAD + 2 H2O + 1-Pyrroline-5-carboxylate <=> H+ + NADH + L-Glutamate  (cytoplasm)
   Genes: kb|g.236121.CDS.1063
2. L-Glutamate 5-semialdehyde:NAD+ oxidoreductase, EC 1.5.1.12
   NAD + H2O + L-Glutamate5-semialdehyde => 2 H+ + NADH + L-Glutamate  (cytoplasm)
   Genes: kb|g.236121.CDS.1063
Subsystem: Proline, 4-hydroxyproline uptake and utilization|Arginine and Ornithine Degradation

1. 1-Deoxy-D-xylulose-5-phosphate pyruvate-lyase (carboxylating), EC 2.2.1.7
   H+ + Glyceraldehyde3-phosphate + Pyruvate => 1-deoxy-D-xylulose5-phosphate + CO2  (cytoplasm)
   Genes: kb|g.236121.CDS.424
Subsystem: Nonmevalonate Branch of Isoprenoid Biosynthesis|Pyridoxin (Vitamin B6) Biosynthesis|Isoprenoid Biosynthesis

1. L-Proline:NAD+ 5-oxidoreductase, EC 1.5.1.2
   NAD + L-Proline <=> H+ + NADH + 1-Pyrroline-5-carboxylate  (cytoplasm)
   Genes: kb|g.236121.CDS.307
2. L-Proline:NADP+ 5-oxidoreductase, EC 1.5.1.2
   NADP + L-Proline <=> H+ + NADPH + 1-Pyrroline-5-carboxylate  (cytoplasm)
   Genes: kb|g.236121.CDS.307
Subsystem: Proline Synthesis|A Hypothetical Protein Related to Proline Metabolism|Proline, 4-hydroxyproline uptake and utilization

1. 3-Phospho-D-glycerate:NAD+ 2-oxidoreductase, EC 1.1.1.95
   NAD + 3-Phosphoglycerate <=> H+ + NADH + 3-Phosphonooxypyruvate  (cytoplasm)
   Genes: kb|g.236121.CDS.224 or kb|g.236121.CDS.920 or kb|g.236121.CDS.842 or kb|g.236121.CDS.142
Subsystem: Glycine and Serine Utilization|Serine Biosynthesis|Pyridoxin (Vitamin B6) Biosynthesis

1. Orthophosphate-ABC transport, EC 3.6.3.27, 3.A.1.7.-, 7.3.2.1
   ATP [cytoplasm] + H2O [cytoplasm] + Phosphate [extracellular] <=> ADP [cytoplasm] + H+ [cytoplasm] + 2 Phosphate [cytoplasm]
   Genes: kb|g.236121.CDS.542 and kb|g.236121.CDS.544 and kb|g.236121.CDS.543 and kb|g.236121.CDS.541
Subsystem: High affinity phosphate transporter and control of PHO regulon|P uptake (cyanobacteria)|Phosphate metabolism

1. quinolinate synthase, EC 2.5.1.72
   H+ + 2 H2O + Phosphate + Quinolinate => Iminoaspartate + Glycerone-phosphate  (cytoplasm)
   Genes: kb|g.236121.CDS.767
Subsystem: Quinolinic acid and its derivatives|YgfZ|Cobalt-zinc-cadmium resistance|NAD and NADP cofactor biosynthesis global|NAD regulation

1. Peptidoglycan subunit synthesis
   Peptidoglycan polymer (n-1 subunits) + Undecaprenyl-diphospho-N-acetylmuramoyl--N-acetylglucosamine-L-ala-D-glu-meso-2-6-diaminopimeloyl-D-ala-D-ala <=> Bactoprenyl diphosphate + Peptidoglycan polymer (n subunits)  (cytoplasm)
   Genes: kb|g.236121.CDS.361
Subsystem: Peptidoglycan Biosynthesis|Type IV pilus|Peptidoglycan Biosynthesis 2

1. O3-Acetyl-L-serine acetate-lyase (adding hydrogen sulfide), EC 2.5.1.47, 2.5.1.65, 4.2.99.8
   H2S + O-Acetyl-L-serine => H+ + Acetate + L-Cysteine  (cytoplasm)
   Genes: kb|g.236121.CDS.193
Subsystem: Cysteine Biosynthesis

1. cytochrome oxidase bd (menaquinol-8: 2 protons)
   2 H+ [cytoplasm] + 0.5 O2 [cytoplasm] + Menaquinol 8 [cytoplasm] => H2O [cytoplasm] + 2 H+ [extracellular] + Menaquinone 8 [cytoplasm]
   Genes: kb|g.236121.CDS.775 or kb|g.236121.CDS.776
2. cytochrome oxidase bo3 (ubiquinol-8: 2.5 protons)
   2.5 H+ [cytoplasm] + 0.5 O2 [cytoplasm] + Ubiquinol-8 [cytoplasm] => H2O [cytoplasm] + 2.5 H+ [extracellular] + Ubiquinone-8 [cytoplasm]
   Genes: unknown genes and kb|g.236121.CDS.776 and kb|g.236121.CDS.775 and unknown gene
Subsystem: Succinate dehydrogenase

1. Sulfate-ABC transport, EC 3.6.3.25
   ATP [cytoplasm] + H2O [cytoplasm] + Sulfate [extracellular] => ADP [cytoplasm] + H+ [cytoplasm] + Phosphate [cytoplasm] + Sulfate [cytoplasm]
   Genes: kb|g.236121.CDS.602
Subsystem: Inorganic Sulfur Assimilation|Cysteine Biosynthesis

1. 2-Methyl-3-oxopropanoate:NAD+ oxidoreductase (CoA-propanoylating), EC 1.2.1.27
   CoA + NAD + 3-Oxo-2-methylpropanoate <=> NADH + CO2 + Propionyl-CoA  (cytoplasm)
   Genes: kb|g.236121.CDS.39
Subsystem: Inositol catabolism|Isobutyryl-CoA to Propionyl-CoA Module|Branched chain amino acid degradation regulons|Valine degradation

1. NADH dehydrogenase (ubiquinone-8 & 3.5 protons), EC 1.6.5.3
   4.5 H+ [cytoplasm] + NADH [cytoplasm] + Ubiquinone-8 [cytoplasm] <=> NAD [cytoplasm] + 3.5 H+ [extracellular] + Ubiquinol-8 [cytoplasm]
   Genes: kb|g.236121.CDS.1096 and kb|g.236121.CDS.1097 and kb|g.236121.CDS.1095 and (kb|g.236121.CDS.655 or kb|g.236121.CDS.1099) and (kb|g.236121.CDS.1090 or kb|g.236121.CDS.281) and kb|g.236121.CDS.1093 and (kb|g.236121.CDS.284 or kb|g.236121.CDS.1087) and kb|g.236121.CDS.1094 and kb|g.236121.CDS.1098 and (kb|g.236121.CDS.1091 or kb|g.236121.CDS.280) and kb|g.236121.CDS.1092 and (kb|g.236121.CDS.283 or kb|g.236121.CDS.1088) and (kb|g.236121.CDS.1086 or kb|g.236121.CDS.285) and (kb|g.236121.CDS.282 or kb|g.236121.CDS.1089)
Subsystem: Respiratory Complex I

1. L-Glutamate:ammonia ligase (ADP-forming), EC 6.3.1.2
   ATP + L-Glutamate + NH3 => ADP + H+ + Phosphate + L-Glutamine  (cytoplasm)
   Genes: kb|g.236121.CDS.437
Subsystem: Glutamine, Glutamate, Aspartate and Asparagine Biosynthesis

1. Sedoheptulose-7-phosphate:D-glyceraldehyde-3-phosphate, EC 2.2.1.1
   Glyceraldehyde3-phosphate + Sedoheptulose7-phosphate <=> D-Xylulose5-phosphate + ribose-5-phosphate  (cytoplasm)
   Genes: kb|g.236121.CDS.76
2. D-Fructose 6-phosphate:D-glyceraldehyde-3-phosphate glycolaldehyde, EC 2.2.1.1
   Glyceraldehyde3-phosphate + D-fructose-6-phosphate <=> D-Xylulose5-phosphate + D-Erythrose4-phosphate  (cytoplasm)
   Genes: kb|g.236121.CDS.76
Subsystem: Calvin-Benson cycle|Pentose phosphate pathway

1. L-Glutamate racemase, EC 5.1.1.3
   L-Glutamate <=> D-Glutamate  (cytoplasm)
   Genes: kb|g.236121.CDS.192
Subsystem: Peptidoglycan Biosynthesis|Poly-gamma-glutamate biosynthesis|Peptidoglycan Biosynthesis 2|Glutamine, Glutamate, Aspartate and Asparagine Biosynthesis

1. Phosphoenolpyruvate:D-erythrose-4-phosphate, EC 2.5.1.54, 4.1.2.15
   H2O + D-Erythrose4-phosphate + Phosphoenolpyruvate => H+ + Phosphate + DAHP  (cytoplasm)
   Genes: unknown genes and kb|g.236121.CDS.125
2. Phosphoenolpyruvate:3-phosphoshikimate, EC 2.5.1.19
   Phosphoenolpyruvate + 3-phosphoshikimate <=> H+ + Phosphate + 5-O--1-Carboxyvinyl-3-phosphoshikimate  (cytoplasm)
   Genes: kb|g.236121.CDS.730 or kb|g.236121.CDS.552
Subsystem: Common Pathway For Synthesis of Aromatic Compounds (DAHP synthase to chorismate)|Chorismate Synthesis

1. Deoxyadenosine aminohydrolase, EC 3.5.4.4
   H+ + H2O + Deoxyadenosine => NH3 + Deoxyinosine  (cytoplasm)
   Genes: kb|g.236121.CDS.788
2. Adenosine aminohydrolase, EC 3.5.4.4
   H+ + H2O + Adenosine => NH3 + Inosine  (cytoplasm)
   Genes: kb|g.236121.CDS.788
Subsystem: Purine conversions|Menaquinone Biosynthesis via Futalosine

1. dihydrolipoylprotein:NAD+ oxidoreductase, EC 1.8.1.4
   NAD + Dihydrolipolprotein <=> H+ + NADH + Lipoylprotein  (cytoplasm)
   Genes: (kb|g.236121.CDS.981 and (kb|g.236121.CDS.380 or kb|g.236121.CDS.413) and kb|g.236121.CDS.381) or (kb|g.236121.CDS.981 and kb|g.236121.CDS.986)
2. glycine:lipoylprotein oxidoreductase (decarboxylating and, EC 1.4.4.2
   Glycine + H+ + Lipoylprotein => CO2 + S-Aminomethyldihydrolipoylprotein  (cytoplasm)
   Genes: (kb|g.236121.CDS.380 or kb|g.236121.CDS.413) or kb|g.236121.CDS.986 or kb|g.236121.CDS.381
Subsystem: Glycine and Serine Utilization|Glycine cleavage system|Photorespiration (oxidative C2 cycle)

1. Carbamoyl-phosphate:L-aspartate carbamoyltransferase, EC 2.1.3.2
   L-Aspartate + Carbamoylphosphate => 2 H+ + Phosphate + N-Carbamoyl-L-aspartate  (cytoplasm)
   Genes: kb|g.236121.CDS.513
2. Orotidine-5'-phosphate carboxy-lyase, EC 4.1.1.23
   H+ + Orotidylic acid => CO2 + UMP  (cytoplasm)
   Genes: kb|g.236121.CDS.623
Subsystem: De Novo Pyrimidine Synthesis

1. Phosphoribosyl-ATP pyrophosphohydrolase, EC 3.6.1.31
   H2O + Phosphoribosyl-ATP => PPi + Phosphoribosyl-AMP  (cytoplasm)
   Genes: (kb|g.236121.CDS.959 or kb|g.236121.CDS.892) and kb|g.236121.CDS.892
2. 1-(5-phospho-D-ribosyl)-AMP 1,6-hydrolase, EC 3.5.4.19
   H2O + Phosphoribosyl-AMP <=> phosphoribosylformiminoaicar-phosphate  (cytoplasm)
   Genes: (kb|g.236121.CDS.959 or kb|g.236121.CDS.892) and kb|g.236121.CDS.892
Subsystem: YgfZ|Histidine Biosynthesis|Zinc regulated enzymes

1. L-Rhamnulose-1-phosphate lactaldehyde-lyase, EC 4.1.2.19
   L-Rhamnulose 1-phosphate <=> Glycerone-phosphate + L-Lactaldehyde  (cytoplasm)
   Genes: kb|g.236121.CDS.819 and kb|g.236121.CDS.819
2. (S)-lactaldehyde:NAD+ oxidoreductase, EC 1.2.1.21, 1.2.1.22
   NAD + H2O + L-Lactaldehyde <=> 2 H+ + NADH + L-Lactate  (cytoplasm)
   Genes: kb|g.236121.CDS.819 and kb|g.236121.CDS.819
Subsystem: L-rhamnose utilization

1. thiazole phosphate synthesis
   ATP + 1-deoxy-D-xylulose5-phosphate + L-Cysteine + L-Tyrosine => H2O + L-Alanine + CO2 + PPi + 4-Hydroxy-benzylalcohol + AMP + 4-Methyl-5--2-phosphoethyl-thiazole  (cytoplasm)
   Genes: kb|g.236121.CDS.266 and unknown genes
Subsystem: Alanine biosynthesis|YgfZ|tRNA modification Bacteria|mcm5s2U biosynthesis in tRNA|Flavohaemoglobin|mnm5U34 biosynthesis bacteria|Fe-cluster assembly|tRNA modification yeast cytoplasmic|tRNA modification Archaea

1. N-(5'-Phospho-D-ribosylformimino)-5-amino-1-, EC 5.3.1.16
   phosphoribosylformiminoaicar-phosphate <=> phosphoribulosylformimino-AICAR-phosphate  (cytoplasm)
   Genes: kb|g.236121.CDS.894
Subsystem: Histidine Biosynthesis|Tryptophan synthesis

1. N2-Acetyl-L-ornithine:2-oxoglutarate aminotransferase, EC 2.6.1.11
   2-Oxoglutarate + N-Acetylornithine <=> L-Glutamate + 2-Acetamido-5-oxopentanoate  (cytoplasm)
   Genes: kb|g.236121.CDS.401
Subsystem: Arginine Biosynthesis extended

1. ATP:sulfate adenylyltransferase, EC 2.7.7.4
   ATP + H+ + Sulfate <=> PPi + APS  (cytoplasm)
   Genes: kb|g.236121.CDS.600
Subsystem: Inorganic Sulfur Assimilation|Sulfate assimilation

1. potassium transport out via proton antiport, EC 2.A.37.-.-
   H+ [extracellular] + K+ [cytoplasm] <=> H+ [cytoplasm] + K+ [extracellular]
   Genes: kb|g.236121.CDS.428 or kb|g.236121.CDS.427
Subsystem: Hyperosmotic potassium uptake|Potassium homeostasis

1. L-Aspartic acid:oxygen oxidoreductase (deaminating), EC 1.4.3.2, 1.4.3.16
   H2O + O2 + L-Aspartate => Oxaloacetate + NH3 + H2O2  (cytoplasm)
   Genes: kb|g.236121.CDS.320
2. L-aspartate oxidase, EC 1.4.3.16
   O2 + L-Aspartate => H+ + Iminoaspartate + H2O2  (cytoplasm)
   Genes: kb|g.236121.CDS.320
Subsystem: YgfZ|NAD and NADP cofactor biosynthesis global|NAD regulation

1. ATP:D-fructose-6-phosphate 1-phosphotransferase, EC 2.7.1.11
   ATP + D-fructose-6-phosphate <=> ADP + D-fructose-1,6-bisphosphate  (cytoplasm)
   Genes: kb|g.236121.CDS.124
2. ATP:Sedoheptulose 7-phosphate 1-phosphotransferase, EC 2.7.1.11
   ATP + Sedoheptulose7-phosphate <=> ADP + Sedoheptulose 1,7-bisphosphate  (cytoplasm)
   Genes: kb|g.236121.CDS.124
Subsystem: Glycolysis and Gluconeogenesis, including Archaeal enzymes|Hexitol degradation|N-Acetyl-Galactosamine and Galactosamine Utilization|Glycolysis and Gluconeogenesis|D-Tagatose and Galactitol Utilization

1. Galactitol-1-phosphate:NAD oxidoreductase, EC 1.1.1.251
   NAD + Galactitol 1-phosphate <=> H+ + NADH + D-Tagatose 6-phosphate  (cytoplasm)
   Genes: kb|g.236121.CDS.876
Subsystem: D-Tagatose and Galactitol Utilization

1. 5-methyltetrahydrofolate:NADP+ oxidoreductase, EC 1.5.1.20, 1.7.99.5
   NADP + 5-Methyltetrahydrofolate <=> H+ + NADPH + 5-10-Methylenetetrahydrofolate  (cytoplasm)
   Genes: kb|g.236121.CDS.471
2. 5-methyltetrahydrofolate:NAD+ oxidoreductase, EC 1.5.1.20
   NAD + 5-Methyltetrahydrofolate <=> H+ + NADH + 5-10-Methylenetetrahydrofolate  (cytoplasm)
   Genes: kb|g.236121.CDS.471
Subsystem: YgfZ|Methionine Biosynthesis|5-FCL-like protein|Acetyl-CoA pathway of CO2 fixation|One-carbon metabolism by tetrahydropterines|Serine-glyoxylate cycle

1. 5-amino-6-(5-phosphoribitylamino)uracil:NADP+ 1'-oxidoreductase, EC 1.1.1.193
   NADP + 5-Amino-6--5-phosphoribitylaminouracil <=> H+ + NADPH + 5-Amino-6--5-phosphoribosylaminouracil  (cytoplasm)
   Genes: kb|g.236121.CDS.505
2. 2,5-Diamino-6-hydroxy-4-(5-phosphoribosylamino)-pyrimidine, EC 3.5.4.26
   H+ + H2O + 2,5-Diamino-6-(5'-phosphoribosylamino)-4-pyrimidineone => NH3 + 5-Amino-6--5-phosphoribosylaminouracil  (cytoplasm)
   Genes: kb|g.236121.CDS.505 and kb|g.236121.CDS.505
Subsystem: Riboflavin, FMN and FAD metabolism

1. 2,3-Dihydroxy-3-methylbutanoate hydro-lyase, EC 4.2.1.9
   2,3-Dihydroxy-isovalerate => H2O + 3-Methyl-2-oxobutanoate  (cytoplasm)
   Genes: kb|g.236121.CDS.421
2. (R)-2,3-Dihydroxy-3-methylpentanoate hydro-lyase, EC 4.2.1.9
   2,3-Dihydroxy-3-methylvalerate => H2O + 3MOP  (cytoplasm)
   Genes: kb|g.236121.CDS.421
Subsystem: Branched-Chain Amino Acid Biosynthesis

1. O-Phospho-L-homoserine phospho-lyase (adding water), EC 4.2.3.1, 4.2.99.2
   H2O + O-Phospho-L-homoserine => L-Threonine + H+ + Phosphate  (cytoplasm)
   Genes: kb|g.236121.CDS.55
2. O-Phospho-4-hydroxy-L-threonine phospho-lyase (adding water), EC 4.2.3.1
   H2O + 4-(Phosphonooxy)-threonine => H+ + Phosphate + 4-Hydroxy-L-threonine  (cytoplasm)
   Genes: kb|g.236121.CDS.55
Subsystem: Threonine and Homoserine Biosynthesis

1. L-Glutamine:D-fructose-6-phosphate aminotransferase (hexose, EC 2.6.1.16
   D-fructose-6-phosphate + L-Glutamine <=> L-Glutamate + D-Glucosamine phosphate  (cytoplasm)
   Genes: kb|g.236121.CDS.111
Subsystem: UDP-N-acetylmuramate from Fructose-6-phosphate Biosynthesis|Formaldehyde assimilation: Ribulose monophosphate pathway|Sialic Acid Metabolism

1. L-Aspartate:2-oxoglutarate aminotransferase, EC 2.6.1.1
   L-Aspartate + 2-Oxoglutarate <=> Oxaloacetate + L-Glutamate  (cytoplasm)
   Genes: kb|g.236121.CDS.1028 or kb|g.236121.CDS.212
2. 4-Hydroxy-L-glutamate:2-oxoglutarate aminotransferase, EC 2.6.1.23, 2.6.1.1
   2-Oxoglutarate + 4-Hydroxy-L-glutamate <=> L-Glutamate + 4-Hydroxy-2-oxoglutarate  (cytoplasm)
   Genes: kb|g.236121.CDS.1028 or kb|g.236121.CDS.212
Subsystem: Threonine and Homoserine Biosynthesis|Phenylalanine synthesis|Proline, 4-hydroxyproline uptake and utilization|Aminotransferases:Aromatic Pathway and More, A work in progress|Glutamine, Glutamate, Aspartate and Asparagine Biosynthesis

1. ATP:D-galactose 1-phosphotransferase, EC 2.7.1.6
   ATP + Galactose <=> ADP + D-Galactose 1-phosphate  (cytoplasm)
   Genes: kb|g.236121.CDS.678
2. UTP:alpha-D-hexose-1-phosphate uridylyltransferase, EC 2.7.7.10
   UTP + D-Galactose 1-phosphate <=> PPi + UDP-galactose  (cytoplasm)
   Genes: kb|g.236121.CDS.680
Subsystem: Lactose and Galactose Uptake and Utilization

1. Proline dehydrogenase, EC 1.5.99.8
   L-Proline + FAD <=> 1-Pyrroline-5-carboxylate + FADH2  (cytoplasm)
   Genes: kb|g.236121.CDS.1063
2. trans-4-Hydroxy-L-proline:NAD+ oxidoreductase, EC 1.5.1.12, 1.5.99.8, 1.5.-.-
   FAD + trans-4-Hydroxy-L-proline <=> FADH2 + 3-Hydroxy-L-1-pyrroline-5-carboxylate  (cytoplasm)
   Genes: kb|g.236121.CDS.1063
Subsystem: Proline, 4-hydroxyproline uptake and utilization|Respiratory dehydrogenases 1

1. S-(2-Hydroxyacyl)glutathione hydrolase, EC 3.1.2.6
   H2O + (R)-S-Lactoylglutathione => H+ + GSH + D-Lactate  (cytoplasm)
   Genes: kb|g.236121.CDS.14
Subsystem: Methylglyoxal Metabolism|Glutathione-regulated potassium-efflux system and associated functions|Cobalt-zinc-cadmium resistance|Glutathione: Non-redox reactions

1. L-Alanine racemase, EC 5.1.1.1
   L-Alanine <=> D-Alanine  (cytoplasm)
   Genes: kb|g.236121.CDS.114 or kb|g.236121.CDS.497
Subsystem: Alanine biosynthesis|Pyruvate Alanine Serine Interconversions

1. Sedoheptulose-7-phosphate:D-glyceraldehyde-3-phosphate, EC 2.2.1.2
   Glyceraldehyde3-phosphate + Sedoheptulose7-phosphate <=> D-fructose-6-phosphate + D-Erythrose4-phosphate  (cytoplasm)
   Genes: kb|g.236121.CDS.936
Subsystem: Folate Biosynthesis|Folate Biosynthesis (Phoenix Copy)|Pentose phosphate pathway

1. ATP:GTP 3'-pyrophosphotransferase, EC 2.7.6.5
   ATP + GTP <=> AMP + Guanosine 5'-triphosphate,3'-diphosphate  (cytoplasm)
   Genes: kb|g.236121.CDS.17
Subsystem: Stringent Response, (p)ppGpp metabolism

1. 5-Methyltetrahydrofolate:L-homocysteine S-methyltransferase, EC 2.1.1.13, 2.1.1.14
   Homocysteine + 5-Methyltetrahydrofolate <=> L-Methionine + Tetrahydrofolate  (cytoplasm)
   Genes: kb|g.236121.CDS.997
Subsystem: Methionine Biosynthesis|Carbon monoxide induced hydrogenase

1. D-Ribulose-5-phosphate 3-epimerase, EC 5.1.3.1
   D-Ribulose5-phosphate <=> D-Xylulose5-phosphate  (cytoplasm)
   Genes: kb|g.236121.CDS.960
Subsystem: Calvin-Benson cycle|2-phosphoglycolate salvage|Pentose phosphate pathway

1. 2-Amino-4-hydroxy-6-hydroxymethyl-7,8-dihydropteridine:4-, EC 2.5.1.15
   6-hydroxymethyl dihydropterin + ABEE <=> H2O + Dihydropteroate  (cytoplasm)
   Genes: kb|g.236121.CDS.324
2. 2-Amino-4-hydroxy-6-hydroxymethyl-7,8-dihydropteridine-, EC 2.5.1.15
   ABEE + 2-Amino-4-hydroxy-6-hydroxymethyl-7-8-dihydropteridinediphosphate => PPi + Dihydropteroate  (cytoplasm)
   Genes: kb|g.236121.CDS.324
Subsystem: Folate Biosynthesis|Folate Biosynthesis (Phoenix Copy)|YgfZ

1. Farnesyl diphosphate:Isopentenyl diphosphate farnesyl transferase, EC 2.5.1.-
   Isopentenyldiphosphate + Farnesyldiphosphate => PPi + trans,trans,cis-Geranylgeranyl diphosphate  (cytoplasm)
   Genes: kb|g.236121.CDS.663 or kb|g.236121.CDS.434
2. di-trans,poly-cis-Decaprenyl-diphosphate:isopentenyl-diphosphate, EC 2.5.1.31
   7 Isopentenyldiphosphate + trans,trans,cis-Geranylgeranyl diphosphate => 7 PPi + Bactoprenyl diphosphate  (cytoplasm)
   Genes: kb|g.236121.CDS.663 or kb|g.236121.CDS.434
Subsystem: Polyprenyl Diphosphate Biosynthesis|Isoprenoid Biosynthesis

1. isocitrate hydro-lyase, EC 4.2.1.3
   Isocitrate <=> H2O + cis-Aconitate  (cytoplasm)
   Genes: unknown gene and kb|g.236121.CDS.425
Subsystem: Biogenesis of c-type cytochromes|YgfZ|TCA Cycle|Glyoxylate bypass|Homogentisate pathway of aromatic compound degradation|Glyoxylate Synthesis|Propionate-CoA to Succinate Module|Serine-glyoxylate cycle

1. dUTP nucleotidohydrolase, EC 3.6.1.19, 3.6.1.23
   H2O + dUTP => PPi + dUMP  (cytoplasm)
   Genes: kb|g.236121.CDS.430
Subsystem: Folate Biosynthesis|Folate Biosynthesis (Phoenix Copy)|Nucleoside triphosphate pyrophosphohydrolase MazG

1. cytochrome-c oxidase (H+/e- = 2), EC 1.9.3.1, 1.9.3.1
   6 H+ [cytoplasm] + 0.5 O2 [cytoplasm] + 2 Cytochrome c2+ [cytoplasm] <=> H2O [cytoplasm] + 4 H+ [extracellular] + 2 Cytochrome c3+ [cytoplasm]
   Genes: unknown gene and kb|g.236121.CDS.778 and kb|g.236121.CDS.773 and kb|g.236121.CDS.772
2. Ferrocytochrome-c:oxygen oxidoreductase, EC 1.9.3.1
   4 H+ + O2 + 4 Cytochrome c2+ <=> 2 H2O + 4 Cytochrome c3+  (cytoplasm)
   Genes: kb|g.236121.CDS.772 or kb|g.236121.CDS.773 or kb|g.236121.CDS.778
Subsystem: Terminal cytochrome C oxidases|Terminal cytochrome C oxidases copy

1. (S)-Malate:NADP+ oxidoreductase(oxaloacetate-decarboxylating), EC 1.1.1.38, 1.1.1.39, 1.1.1.40, 4.1.1.3
   NADP + L-Malate => NADPH + Pyruvate + CO2  (cytoplasm)
   Genes: kb|g.236121.CDS.1073
Subsystem: Pyruvate metabolism I: anaplerotic reactions, PEP

1. L-Glutamate:NADP+ oxidoreductase (transaminating), EC 1.4.1.13
   NADP + 2 L-Glutamate <=> H+ + NADPH + L-Glutamine + 2-Oxoglutarate  (cytoplasm)
   Genes: kb|g.236121.CDS.182 and kb|g.236121.CDS.183
Subsystem: Glutamine, Glutamate, Aspartate and Asparagine Biosynthesis|Ammonia assimilation

1. UDP-N-acetyl-D-glucosamine 4-epimerase, EC 5.1.3.7
   UDP-N-acetylglucosamine <=> UDP-N-acetyl-D-galactosamine  (cytoplasm)
   Genes: kb|g.236121.CDS.100 or kb|g.236121.CDS.679
2. UDPglucose 4-epimerase, EC 5.1.3.2
   UDP-glucose <=> UDP-galactose  (cytoplasm)
   Genes: kb|g.236121.CDS.100 or kb|g.236121.CDS.679
Subsystem: N-linked Glycosylation in Bacteria|Lactose and Galactose Uptake and Utilization|Lacto-N-Biose I and Galacto-N-Biose Metabolic Pathway|Rhamnose containing glycans|linker unit-arabinogalactan synthesis

1. Cytidine aminohydrolase, EC 3.5.4.5
   H+ + H2O + Cytidine => NH3 + Uridine  (cytoplasm)
   Genes: kb|g.236121.CDS.786
2. Deoxycytidine aminohydrolase, EC 3.5.4.14, 3.5.4.5
   H+ + H2O + Deoxycytidine => NH3 + Deoxyuridine  (cytoplasm)
   Genes: kb|g.236121.CDS.786
Subsystem: Murein hydrolase regulation and cell death|tRNA modification Bacteria|pyrimidine conversions

1. ATP:D-ribose 5-phosphotransferase, EC 2.7.1.15
   ATP + D-Ribose <=> ADP + ribose-5-phosphate  (cytoplasm)
   Genes: kb|g.236121.CDS.814
2. Deoxyribokinase, EC 2.7.1.15
   ADP + deoxyribose-5-phosphate <=> ATP + Thyminose  (cytoplasm)
   Genes: kb|g.236121.CDS.814
Subsystem: Deoxyribose and Deoxynucleoside Catabolism|D-ribose utilization

1. Prephenate hydro-lyase (decarboxylating), EC 4.2.1.51, 4.2.1.91
   H+ + Prephenate => H2O + CO2 + Phenylpyruvate  (cytoplasm)
   Genes: kb|g.236121.CDS.1069
Subsystem: Phenylalanine and Tyrosine Branches from Chorismate

1. sn-Glycerol-3-phosphate:NADP+ 2-oxidoreductase, EC 1.1.1.261, 1.1.1.94
   NADP + Glycerol-3-phosphate <=> H+ + NADPH + Glycerone-phosphate  (cytoplasm)
   Genes: kb|g.236121.CDS.594
2. sn-Glycerol-3-phosphate:NAD+ 2-oxidoreductase, EC 1.1.1.8, 1.1.1.94, 1.1.1.261
   NAD + Glycerol-3-phosphate <=> H+ + NADH + Glycerone-phosphate  (cytoplasm)
   Genes: kb|g.236121.CDS.594
Subsystem: Glycerolipid and Glycerophospholipid Metabolism in Bacteria|Glutaredoxins|Glycerol and Glycerol-3-phosphate Uptake and Utilization